One subsystem of BiGGr 562_46750, a genome-scale metabolic model of Escherichia coli (genome 562.46750): 9 reactions and 13 genes.
The model file names no subsystems; reactions are grouped by the subsystem or pathway that their identifiers have in BiGG, VMH, KEGG or MetaCyc, so a group may be only a fragment of its pathway.

reaction | equation | compartment | EC | gene rule | PMID
alanine racemase | L-alanine <-> D-alanine | cytosol | 5.1.1.1 | HAKCLJGL_03016 or HAKCLJGL_05009 | -
D-Amino acid dehydrogenase | FAD + D-alanine + H2O -> FADH2(2-) + ammonium + pyruvate | cytosol | - | HAKCLJGL_03017 | -
L-alanine transaminase | 2-oxoglutarate(2-) + L-alanine <-> L-glutamate(1-) + pyruvate | cytosol | 2.6.1.2 | HAKCLJGL_01538 or HAKCLJGL_01452 | -
aspartate transaminase | 2-oxoglutarate(2-) + L-aspartate(1-) <-> L-glutamate(1-) + oxaloacetate(2-) | cytosol | 2.6.1.1 | HAKCLJGL_03654 or HAKCLJGL_05008 | -
L-asparaginase | L-asparagine + H2O -> L-aspartate(1-) + ammonium | periplasm | 3.5.1.1, 3.5.1.38, 3.5.5.4 | HAKCLJGL_00852 | -
L-aspartase | L-aspartate(1-) -> fumarate(2-) + ammonium | cytosol | 4.3.1.1 | HAKCLJGL_04918 | -
L-asparaginase | L-asparagine + H2O -> L-aspartate(1-) + ammonium | cytosol | 3.5.1.1, 3.5.1.38, 3.5.5.4 | HAKCLJGL_02234 or HAKCLJGL_03761 | -
asparagine synthetase | L-aspartate(1-) + ATP(4-) + ammonium -> adenosine 5'-monophosphate(2-) + L-asparagine + hydron + diphosphate(3-) | cytosol | 6.3.1.1, 6.3.5.4 | HAKCLJGL_05340 or HAKCLJGL_03967 | -
asparagine synthase (glutamine-hydrolysing) | L-aspartate(1-) + ATP(4-) + L-glutamine + H2O -> adenosine 5'-monophosphate(2-) + L-asparagine + L-glutamate(1-) + hydron + diphosphate(3-) | cytosol | 6.3.5.4 | HAKCLJGL_03967 | -

Subsystem: Alanine and Aspartate Metabolism